Cysteine Metabolism in an organism or community that the file does not name
Subsystem of 1338 (emmaatlls/git_repository_emma), a genome-scale metabolic model of an organism or community that the file does not name. It holds 16 reactions and 23 genes.
The model file names no subsystems; reactions are grouped by the subsystem or pathway that their identifiers have in BiGG, VMH, KEGG or MetaCyc, so a group may be only a fragment of its pathway.

reaction | equation | compartment | EC | gene rule | PMID
3SALATAi: 3-sulfino-alanine transaminase (irreversible) | 3-Sulfino-L-alanine + 2-Oxoglutarate + H+ ⇌ 3-Sulfinopyruvate + L-Glutamate | cytosol | 2.6.1.1 | - | -
AMPTASECG: Alanyl aminopeptidase (cys-gly) | Cys Gly + H2O → L-Cysteine + Glycine | cytosol | 3.4.11.1, 3.4.11.2, 3.4.11.23, 3.4.13.-, 3.4.13.18 | JHFHOD_01875 or JHFHOD_03391 or JHFHOD_04030 or (JHFHOD_02110 and JHFHOD_02338) | -
CYSDS: Cysteine Desulfhydrase | L-Cysteine + H2O → Hydrogen sulfide + Ammonium + Pyruvate | cytosol | 4.4.1.1, 4.4.1.28, 4.4.1.8 | JHFHOD_05828 | -
CYSS: Cysteine synthase | O-Acetyl-L-serine + Hydrogen sulfide → Acetate + L-Cysteine + H+ | cytosol | 2.5.1.47, 2.5.1.65 | JHFHOD_01557 | -
CYSDSF: Cysteine desulfurase | L-Cysteine ⇌ L-Alanine + Sulfur | cytosol | - | JHFHOD_03391 | -
CYSTA: Cysteine transaminase | 2-Oxoglutarate + L-Cysteine → L-Glutamate + Mercaptopyruvate | cytosol | 2.6.1.1, 2.6.1.3 | JHFHOD_04720 | -
ASPA2 | 3-Sulfino-L-alanine + 2-Oxoglutarate + H+ → 3-Sulfinopyruvate + L-Glutamate | cytosol | - | JHFHOD_04720 | -
CYSDDS: D-cysteine desulfhydrase | D-Cysteine + H2O → Hydrogen sulfide + Ammonium + Pyruvate | cytosol | 4.4.1.15 | JHFHOD_01843 | -
SADT2: Sulfate adenyltransferase | ATP + GTP + H2O + Sulfate → Adenosine 5'-phosphosulfate + GDP + Phosphate + Diphosphate | cytosol | 2.7.7.4 | JHFHOD_01744 | -
ADSK: Adenylyl-sulfate kinase | Adenosine 5'-phosphosulfate + ATP → ADP + H+ + 3'-Phosphoadenylyl sulfate | cytosol | 2.7.1.25 | JHFHOD_01744 or JHFHOD_05249 or JHFHOD_05779 | -
PAPSR: Phosphoadenylyl-sulfate reductase (thioredoxin) | 3'-Phosphoadenylyl sulfate + Reduced thioredoxin → 2 H+ + Adenosine 3',5'-bisphosphate + Sulfite + Oxidized thioredoxin | cytosol | 1.8.4.8 | JHFHOD_00180 or JHFHOD_01921 or JHFHOD_03363 or JHFHOD_03941 or JHFHOD_04106 or JHFHOD_04645 or JHFHOD_05340 | -
SULR: Sulfite reductase (NADPH2) | 5 H+ + 3 NADPH + Sulfite → 3 H2O + Hydrogen sulfide + 3 NADP+ | cytosol | 1.8.1.2 | JHFHOD_03408 or JHFHOD_04351 or (JHFHOD_03408 and JHFHOD_04351) | -
SERAT: Serine O-acetyltransferase | Acetyl-CoA + L-Serine ⇌ O-Acetyl-L-serine + CoA | cytosol | 2.3.1.30 | JHFHOD_01556 or JHFHOD_04493 | -
AHSERL4: Cysteine synthase  Thiosulfate | O-Acetyl-L-serine + Reduced thioredoxin + Thiosulfate → Acetate + L-Cysteine + H+ + Sulfite + Oxidized thioredoxin | cytosol | 2.5.1.47, 2.5.1.49, 4.2.99.8 | JHFHOD_01557 | -
SLCYSS: O-acetyl-L-serine sulfhydrylase | O-Acetyl-L-serine + Thiosulfate → Acetate + S-Sulfo-L-cysteine | cytosol | 2.5.1.47 | JHFHOD_01557 | -
SCYSSL: S-sulfo-L-cysteine sulfite lyase | 2 Reduced glutathione + S-Sulfo-L-cysteine → L-Cysteine + Oxidized glutathione + H+ + Sulfite | cytosol | - | - | -